One subsystem of Model Exported from COBRA Toolbox (emilpaulitz/PCM), a genome-scale metabolic model of an organism or community that the file does not name: 8 reactions and 70 genes (part 22 of 68).

(continued) ATTanz_1_4G14150 and ATTanz_1_5G66040 and AtCg00070 and AtCg00080 and AtCg00220 and AtCg00270 and AtCg00300 and AtCg00550 and AtCg00560 and AtCg00570 and AtCg00580 and AtCg00690 and AtCg00700) or (ATTanz_1_CG10190 and ATTanz_1_CG10540 and ATTanz_1_CG11350 and ATTanz_1_CG11460 and ATTanz_1_1G15490 and ATTanz_1_1G42390 and ATTanz_1_1G59910 and ATTanz_1_1G70640 and ATTanz_1_2G14190 and ATTanz_1_2G29960 and ATTanz_1_3G30260 and ATTanz_1_4G14150 and ATTanz_1_5G66040 and AtCg00070 and AtCg00080 and AtCg00220 and AtCg00270 and AtCg00300 and AtCg00550 and AtCg00560 and AtCg00570 and AtCg00580 and AtCg00690 and AtCg00700) or (ATTanz_1_CG10190 and ATTanz_1_CG10430 and ATTanz_1_CG11350 and ATTanz_1_CG11570 and ATTanz_1_1G15490 and ATTanz_1_1G42390 and ATTanz_1_1G59910 and ATTanz_1_1G70640 and ATTanz_1_2G14190 and ATTanz_1_2G29960 and ATTanz_1_3G30260 and ATTanz_1_4G14150 and ATTanz_1_5G66040 and AtCg00070 and AtCg00080 and AtCg00220 and AtCg00270 and AtCg00300 and AtCg00550 and AtCg00560 and AtCg00570 and AtCg00580 and AtCg00690 and AtCg00700) or (ATTanz_1_CG10040 and ATTanz_1_CG10590 and ATTanz_1_CG11450 and ATTanz_1_CG11460 and ATTanz_1_1G15490 and ATTanz_1_1G42390 and ATTanz_1_1G59910 and ATTanz_1_1G70640 and ATTanz_1_2G14190 and ATTanz_1_2G29960 and ATTanz_1_3G30260 and ATTanz_1_4G14150 and ATTanz_1_5G66040 and AtCg00070 and AtCg00080 and AtCg00220 and AtCg00270 and AtCg00300 and AtCg00550 and AtCg00560 and AtCg00570 and AtCg00580 and AtCg00690 and AtCg00700) or (ATTanz_1_CG10190 and ATTanz_1_CG10430 and ATTanz_1_CG11450 and ATTanz_1_CG11460 and ATTanz_1_1G15490 and ATTanz_1_1G42390 and ATTanz_1_1G59910 and ATTanz_1_1G70640 and ATTanz_1_2G14190 and ATTanz_1_2G29960 and ATTanz_1_3G30260 and ATTanz_1_4G14150 and ATTanz_1_5G66040 and AtCg00070 and AtCg00080 and AtCg00220 and AtCg00270 and AtCg00300 and AtCg00550 and AtCg00560 and AtCg00570 and AtCg00580 and AtCg00690 and AtCg00700) or (ATTanz_1_CG10110 and ATTanz_1_CG10500 and ATTanz_1_CG11350 and ATTanz_1_CG11570 and ATTanz_1_1G15490 and ATTanz_1_1G42390 and ATTanz_1_1G59910 and ATTanz_1_1G70640 and ATTanz_1_2G14190 and ATTanz_1_2G29960 and ATTanz_1_3G30260 and ATTanz_1_4G14150 and ATTanz_1_5G66040 and AtCg00070 and AtCg00080 and AtCg00220 and AtCg00270 and AtCg00300 and AtCg00550 and AtCg00560 and AtCg00570 and AtCg00580 and AtCg00690 and AtCg00700) or (ATTanz_1_CG10300 and ATTanz_1_CG10500 and ATTanz_1_CG11150 and ATTanz_1_CG11570 and ATTanz_1_1G15490 and ATTanz_1_1G42390 and ATTanz_1_1G59910 and ATTanz_1_1G70640 and ATTanz_1_2G14190 and ATTanz_1_2G29960 and ATTanz_1_3G30260 and ATTanz_1_4G14150 and ATTanz_1_5G66040 and AtCg00070 and AtCg00080 and AtCg00220 and AtCg00270 and AtCg00300 and AtCg00550 and AtCg00560 and AtCg00570 and AtCg00580 and AtCg00690 and AtCg00700) or (ATTanz_1_CG10110 and ATTanz_1_CG10590 and ATTanz_1_CG11250 and ATTanz_1_CG11570 and ATTanz_1_1G15490 and ATTanz_1_1G42390 and ATTanz_1_1G59910 and ATTanz_1_1G70640 and ATTanz_1_2G14190 and ATTanz_1_2G29960 and ATTanz_1_3G30260 and ATTanz_1_4G14150 and ATTanz_1_5G66040 and AtCg00070 and AtCg00080 and AtCg00220 and AtCg00270 and AtCg00300 and AtCg00550 and AtCg00560 and AtCg00570 and AtCg00580 and AtCg00690 and AtCg00700) or (ATTanz_1_CG10110 and ATTanz_1_CG10500 and ATTanz_1_CG11450 and ATTanz_1_CG11460 and ATTanz_1_1G15490 and ATTanz_1_1G42390 and ATTanz_1_1G59910 and ATTanz_1_1G70640 and ATTanz_1_2G14190 and ATTanz_1_2G29960 and ATTanz_1_3G30260 and ATTanz_1_4G14150 and ATTanz_1_5G66040 and AtCg00070 and AtCg00080 and AtCg00220 and AtCg00270 and AtCg00300 and AtCg00550 and AtCg00560 and AtCg00570 and AtCg00580 and AtCg00690 and AtCg00700) or (ATTanz_1_CG10360 and ATTanz_1_CG10540 and ATTanz_1_CG11260 and ATTanz_1_CG11350 and ATTanz_1_1G15490 and ATTanz_1_1G42390 and ATTanz_1_1G59910 and ATTanz_1_1G70640 and ATTanz_1_2G14190 and ATTanz_1_2G29960 and ATTanz_1_3G30260 and ATTanz_1_4G14150 and ATTanz_1_5G66040 and AtCg00070 and AtCg00080 and AtCg00220 and AtCg00270 and AtCg00300 and AtCg00550 and AtCg00560 and AtCg00570 and AtCg00580 and AtCg00690 and AtCg00700) or (ATTanz_1_CG10360 and ATTanz_1_CG10540 and ATTanz_1_CG11250 and ATTanz_1_CG11360 and ATTanz_1_1G15490 and ATTanz_1_1G42390 and ATTanz_1_1G59910 and ATTanz_1_1G70640 and ATTanz_1_2G14190 and ATTanz_1_2G29960 and ATTanz_1_3G30260 and ATTanz_1_4G14150 and ATTanz_1_5G66040 and AtCg00070 and AtCg00080 and AtCg00220 and AtCg00270 and AtCg00300 and AtCg00550 and AtCg00560 and AtCg00570 and AtCg00580 and AtCg00690 and AtCg00700) or (ATTanz_1_CG10360 and ATTanz_1_CG10540 and ATTanz_1_CG11160 and ATTanz_1_CG11450 and ATTanz_1_1G15490 and ATTanz_1_1G42390 and ATTanz_1_1G59910 and ATTanz_1_1G70640 and ATTanz_1_2G14190 and ATTanz_1_2G29960 and ATTanz_1_3G30260 and ATTanz_1_4G14150 and ATTanz_1_5G66040 and AtCg00070 and AtCg00080 and AtCg00220 and AtCg00270 and AtCg00300 and AtCg00550 and AtCg00560 and AtCg00570 and AtCg00580 and AtCg00690 and AtCg00700) or (ATTanz_1_CG10360 and ATTanz_1_CG10540 and ATTanz_1_CG11150 and ATTanz_1_CG11460 and ATTanz_1_1G15490 and ATTanz_1_1G42390 and ATTanz_1_1G59910 and ATTanz_1_1G70640 and ATTanz_1_2G14190 and ATTanz_1_2G29960 and ATTanz_1_3G30260 and ATTanz_1_4G14150 and ATTanz_1_5G66040 and AtCg00070 and AtCg00080 and AtCg00220 and AtCg00270 and AtCg00300 and AtCg00550 and AtCg00560 and AtCg00570 and AtCg00580 and AtCg00690 and AtCg00700) or (ATTanz_1_CG10360 and ATTanz_1_CG10430 and ATTanz_1_CG11150 and ATTanz_1_CG11570 and ATTanz_1_1G15490 and ATTanz_1_1G42390 and ATTanz_1_1G59910 and ATTanz_1_1G70640 and ATTanz_1_2G14190 and ATTanz_1_2G29960 and ATTanz_1_3G30260 and ATTanz_1_4G14150 and ATTanz_1_5G66040 and AtCg00070 and AtCg00080 and AtCg00220 and AtCg00270 and AtCg00300 and AtCg00550 and AtCg00560 and AtCg00570 and AtCg00580 and AtCg00690 and AtCg00700) or (ATTanz_1_CG10300 and ATTanz_1_CG10500 and ATTanz_1_CG11350 and ATTanz_1_CG11360 and ATTanz_1_1G15490 and ATTanz_1_1G42390 and ATTanz_1_1G59910 and ATTanz_1_1G70640 and ATTanz_1_2G14190 and ATTanz_1_2G29960 and ATTanz_1_3G30260 and ATTanz_1_4G14150 and ATTanz_1_5G66040 and AtCg00070 and AtCg00080 and AtCg00220 and AtCg00270 and AtCg00300 and AtCg00550 and AtCg00560 and AtCg00570 and AtCg00580 and AtCg00690 and AtCg00700) or (ATTanz_1_CG10300 and ATTanz_1_CG10500 and ATTanz_1_CG11260 and ATTanz_1_CG11450 and ATTanz_1_1G15490 and ATTanz_1_1G42390 and ATTanz_1_1G59910 and ATTanz_1_1G70640 and ATTanz_1_2G14190 and ATTanz_1_2G29960 and ATTanz_1_3G30260 and ATTanz_1_4G14150 and ATTanz_1_5G66040 and AtCg00070 and AtCg00080 and AtCg00220 and AtCg00270 and AtCg00300 and AtCg00550 and AtCg00560 and AtCg00570 and AtCg00580 and AtCg00690 and AtCg00700) or (ATTanz_1_CG10300 and ATTanz_1_CG10500 and ATTanz_1_CG11250 and ATTanz_1_CG11460 and ATTanz_1_1G15490 and ATTanz_1_1G42390 and ATTanz_1_1G59910 and ATTanz_1_1G70640 and ATTanz_1_2G14190 and ATTanz_1_2G29960 and ATTanz_1_3G30260 and ATTanz_1_4G14150 and ATTanz_1_5G66040 and AtCg00070 and AtCg00080 and AtCg00220 and AtCg00270 and AtCg00300 and AtCg00550 and AtCg00560 and AtCg00570 and AtCg00580 and AtCg00690 and AtCg00700) or (ATTanz_1_CG10190 and ATTanz_1_CG10500 and ATTanz_1_CG11250 and ATTanz_1_CG11570 and ATTanz_1_1G15490 and ATTanz_1_1G42390 and ATTanz_1_1G59910 and ATTanz_1_1G70640 and ATTanz_1_2G14190 and ATTanz_1_2G29960 and ATTanz_1_3G30260 and ATTanz_1_4G14150 and ATTanz_1_5G66040 and AtCg00070 and AtCg00080 and AtCg00220 and AtCg00270 and AtCg00300 and AtCg00550 and AtCg00560 and AtCg00570 and AtCg00580 and AtCg00690 and AtCg00700) or (ATTanz_1_CG10110 and ATTanz_1_CG10590 and ATTanz_1_CG11360 and ATTanz_1_CG11450 and ATTanz_1_1G15490 and ATTanz_1_1G42390 and ATTanz_1_1G59910 and ATTanz_1_1G70640 and ATTanz_1_2G14190 and ATTanz_1_2G29960 and ATTanz_1_3G30260 and ATTanz_1_4G14150 and ATTanz_1_5G66040 and AtCg00070 and AtCg00080 and AtCg00220 and AtCg00270 and AtCg00300 and AtCg00550 and AtCg00560 and AtCg00570 and AtCg00580 and AtCg00690 and AtCg00700) or (ATTanz_1_CG10110 and ATTanz_1_CG10590 and ATTanz_1_CG11350 and ATTanz_1_CG11460 and ATTanz_1_1G15490 and ATTanz_1_1G42390 and ATTanz_1_1G59910 and ATTanz_1_1G70640 and ATTanz_1_2G14190 and ATTanz_1_2G29960 and ATTanz_1_3G30260 and ATTanz_1_4G14150 and ATTanz_1_5G66040 and AtCg00070 and AtCg00080 and AtCg00220 and AtCg00270 and AtCg00300 and AtCg00550 and AtCg00560 and AtCg00570 and AtCg00580 and AtCg00690 and AtCg00700) or (ATTanz_1_CG10360 and ATTanz_1_CG10540 and ATTanz_1_CG11030 and ATTanz_1_CG11570 and ATTanz_1_1G15490 and ATTanz_1_1G42390 and ATTanz_1_1G59910 and ATTanz_1_1G70640 and ATTanz_1_2G14190 and ATTanz_1_2G29960 and ATTanz_1_3G30260 and ATTanz_1_4G14150 and ATTanz_1_5G66040 and AtCg00070 and AtCg00080 and AtCg00220 and AtCg00270 and AtCg00300 and AtCg00550 and AtCg00560 and AtCg00570 and AtCg00580 and AtCg00690 and AtCg00700) or (ATTanz_1_CG10360 and ATTanz_1_CG10430 and ATTanz_1_CG11350 and ATTanz_1_CG11360 and ATTanz_1_1G15490 and ATTanz_1_1G42390 and ATTanz_1_1G59910 and ATTanz_1_1G70640 and ATTanz_1_2G14190 and ATTanz_1_2G29960 and ATTanz_1_3G30260 and ATTanz_1_4G14150 and ATTanz_1_5G66040 and AtCg00070 and AtCg00080 and AtCg00220 and AtCg00270 and AtCg00300 and AtCg00550 and AtCg00560 and AtCg00570 and AtCg00580 and AtCg00690 and AtCg00700) or (ATTanz_1_CG10360 and ATTanz_1_CG10430 and ATTanz_1_CG11260 and ATTanz_1_CG11450 and ATTanz_1_1G15490 and ATTanz_1_1G42390 and ATTanz_1_1G59910 and ATTanz_1_1G70640 and ATTanz_1_2G14190 and ATTanz_1_2G29960 and ATTanz_1_3G30260 and ATTanz_1_4G14150 and ATTanz_1_5G66040 and AtCg00070 and AtCg00080 and AtCg00220 and AtCg00270 and AtCg00300 and AtCg00550 and AtCg00560 and AtCg00570 and AtCg00580 and AtCg00690 and AtCg00700) or (ATTanz_1_CG10360 and ATTanz_1_CG10430 and ATTanz_1_CG11250 and ATTanz_1_CG11460 and ATTanz_1_1G15490 and ATTanz_1_1G42390 and ATTanz_1_1G59910 and ATTanz_1_1G70640 and ATTanz_1_2G14190 and ATTanz_1_2G29960 and ATTanz_1_3G30260 and ATTanz_1_4G14150 and ATTanz_1_5G66040 and AtCg00070 and AtCg00080 and AtCg00220 and AtCg00270 and AtCg00300 and AtCg00550 and AtCg00560 and AtCg00570 and AtCg00580 and AtCg00690 and AtCg00700) or (ATTanz_1_CG10300 and ATTanz_1_CG10590 and ATTanz_1_CG11260 and ATTanz_1_CG11350 and ATTanz_1_1G15490 and ATTanz_1_1G42390 and ATTanz_1_1G59910 and ATTanz_1_1G70640 and ATTanz_1_2G14190 and ATTanz_1_2G29960 and ATTanz_1_3G30260 and ATTanz_1_4G14150 and ATTanz_1_5G66040 and AtCg00070 and AtCg00080 and AtCg00220 and AtCg00270 and AtCg00300 and AtCg00550 and AtCg00560 and AtCg00570 and AtCg00580 and AtCg00690 and AtCg00700) or (ATTanz_1_CG10300 and ATTanz_1_CG10590 and ATTanz_1_CG11250 and ATTanz_1_CG11360 and ATTanz_1_1G15490 and ATTanz_1_1G42390 and ATTanz_1_1G59910 and ATTanz_1_1G70640 and ATTanz_1_2G14190 and ATTanz_1_2G29960 and ATTanz_1_3G30260 and ATTanz_1_4G14150 and ATTanz_1_5G66040 and AtCg00070 and AtCg00080 and AtCg00220 and AtCg00270 and AtCg00300 and AtCg00550 and AtCg00560 and AtCg00570 and AtCg00580 and AtCg00690 and AtCg00700) or (ATTanz_1_CG10300 and ATTanz_1_CG10590 and ATTanz_1_CG11160 and ATTanz_1_CG11450 and ATTanz_1_1G15490 and ATTanz_1_1G42390 and ATTanz_1_1G59910 and ATTanz_1_1G70640 and ATTanz_1_2G14190 and ATTanz_1_2G29960 and ATTanz_1_3G30260 and ATTanz_1_4G14150 and ATTanz_1_5G66040 and AtCg00070 and AtCg00080 and AtCg00220 and AtCg00270 and AtCg00300 and AtCg00550 and AtCg00560 and AtCg00570 and AtCg00580 and AtCg00690 and AtCg00700) or (ATTanz_1_CG10300 and ATTanz_1_CG10590 and ATTanz_1_CG11150 and ATTanz_1_CG11460 and ATTanz_1_1G15490 and ATTanz_1_1G42390 and ATTanz_1_1G59910 and ATTanz_1_1G70640 and ATTanz_1_2G14190 and ATTanz_1_2G29960 and ATTanz_1_3G30260 and ATTanz_1_4G14150 and ATTanz_1_5G66040 and AtCg00070 and AtCg00080 and AtCg00220 and AtCg00270 and AtCg00300 and AtCg00550 and AtCg00560 and AtCg00570 and AtCg00580 and AtCg00690 and AtCg00700) or (ATTanz_1_CG10190 and ATTanz_1_CG10590 and ATTanz_1_CG11150 and ATTanz_1_CG11570 and ATTanz_1_1G15490 and ATTanz_1_1G42390 and ATTanz_1_1G59910 and ATTanz_1_1G70640 and ATTanz_1_2G14190 and ATTanz_1_2G29960 and ATTanz_1_3G30260 and ATTanz_1_4G14150 and ATTanz_1_5G66040 and AtCg00070 and AtCg00080 and AtCg00220 and AtCg00270 and AtCg00300 and AtCg00550 and AtCg00560 and AtCg00570 and AtCg00580 and AtCg00690 and AtCg00700) or (ATTanz_1_CG10190 and ATTanz_1_CG10500 and ATTanz_1_CG11360 and ATTanz_1_CG11450 and ATTanz_1_1G15490 and ATTanz_1_1G42390 and ATTanz_1_1G59910 and ATTanz_1_1G70640 and ATTanz_1_2G14190 and ATTanz_1_2G29960 and ATTanz_1_3G30260 and ATTanz_1_4G14150 and ATTanz_1_5G66040 and AtCg00070 and AtCg00080 and AtCg00220 and AtCg00270 and AtCg00300 and AtCg00550 and AtCg00560 and AtCg00570 and AtCg00580 and AtCg00690 and AtCg00700) or (ATTanz_1_CG10190 and ATTanz_1_CG10500 and ATTanz_1_CG11350 and ATTanz_1_CG11460 and ATTanz_1_1G15490 and ATTanz_1_1G42390 and ATTanz_1_1G59910 and ATTanz_1_1G70640 and ATTanz_1_2G14190 and ATTanz_1_2G29960 and ATTanz_1_3G30260 and ATTanz_1_4G14150 and ATTanz_1_5G66040 and AtCg00070 and AtCg00080 and AtCg00220 and AtCg00270 and AtCg00300 and AtCg00550 and AtCg00560 and AtCg00570 and AtCg00580 and AtCg00690 and AtCg00700) or (ATTanz_1_CG10040 and ATTanz_1_CG10540 and ATTanz_1_CG11350 and ATTanz_1_CG11570 and ATTanz_1_1G15490 and ATTanz_1_1G42390 and ATTanz_1_1G59910 and ATTanz_1_1G70640 and ATTanz_1_2G14190 and ATTanz_1_2G29960 and ATTanz_1_3G30260 and ATTanz_1_4G14150 and ATTanz_1_5G66040 and AtCg00070 and AtCg00080 and AtCg00220 and AtCg00270 and AtCg00300 and AtCg00550 and AtCg00560 and AtCg00570 and AtCg00580 and AtCg00690 and AtCg00700) or (ATTanz_1_CG10300 and ATTanz_1_CG10590 and ATTanz_1_CG11030 and ATTanz_1_CG11570 and ATTanz_1_1G15490 and ATTanz_1_1G42390 and ATTanz_1_1G59910 and ATTanz_1_1G70640 and ATTanz_1_2G14190 and ATTanz_1_2G29960 and ATTanz_1_3G30260 and ATTanz_1_4G14150 and ATTanz_1_5G66040 and AtCg00070 and AtCg00080 and AtCg00220 and AtCg00270 and AtCg00300 and AtCg00550 and AtCg00560 and AtCg00570 and AtCg00580 and AtCg00690 and AtCg00700) or (ATTanz_1_CG10190 and ATTanz_1_CG10590 and ATTanz_1_CG11350 and ATTanz_1_CG11360 and ATTanz_1_1G15490 and ATTanz_1_1G42390 and ATTanz_1_1G59910 and ATTanz_1_1G70640 and ATTanz_1_2G14190 and ATTanz_1_2G29960 and ATTanz_1_3G30260 and ATTanz_1_4G14150 and ATTanz_1_5G66040 and AtCg00070 and AtCg00080 and AtCg00220 and AtCg00270 and AtCg00300 and AtCg00550 and AtCg00560 and AtCg00570 and AtCg00580 and AtCg00690 and AtCg00700) or (ATTanz_1_CG10190 and ATTanz_1_CG10590 and ATTanz_1_CG11260 and ATTanz_1_CG11450 and ATTanz_1_1G15490 and ATTanz_1_1G42390 and ATTanz_1_1G59910 and ATTanz_1_1G70640 and ATTanz_1_2G14190 and ATTanz_1_2G29960 and ATTanz_1_3G30260 and ATTanz_1_4G14150 and ATTanz_1_5G66040 and AtCg00070 and AtCg00080 and AtCg00220 and AtCg00270 and AtCg00300 and AtCg00550 and AtCg00560 and AtCg00570 and AtCg00580 and AtCg00690 and AtCg00700) or (ATTanz_1_CG10190 and ATTanz_1_CG10590 and ATTanz_1_CG11250 and ATTanz_1_CG11460 and ATTanz_1_1G15490 and ATTanz_1_1G42390 and ATTanz_1_1G59910 and ATTanz_1_1G70640 and ATTanz_1_2G14190 and ATTanz_1_2G29960 and ATTanz_1_3G30260 and ATTanz_1_4G14150 and ATTanz_1_5G66040 and AtCg00070 and AtCg00080 and AtCg00220 and AtCg00270 and AtCg00300 and AtCg00550 and AtCg00560 and AtCg00570 and AtCg00580 and AtCg00690 and AtCg00700) or (ATTanz_1_CG10040 and ATTanz_1_CG10540 and ATTanz_1_CG11450 and ATTanz_1_CG11460 and ATTanz_1_1G15490 and ATTanz_1_1G42390 and ATTanz_1_1G59910 and ATTanz_1_1G70640 and ATTanz_1_2G14190 and ATTanz_1_2G29960 and ATTanz_1_3G30260 and ATTanz_1_4G14150 and ATTanz_1_5G66040 and AtCg00070 and AtCg00080 and AtCg00220 and AtCg00270 and AtCg00300 and AtCg00550 and AtCg00560 and AtCg00570 and AtCg00580 and AtCg00690 and AtCg00700) or (ATTanz_1_CG10040 and ATTanz_1_CG10430 and ATTanz_1_CG11450 and ATTanz_1_CG11570 and ATTanz_1_1G15490 and ATTanz_1_1G42390 and ATTanz_1_1G59910 and ATTanz_1_1G70640 and ATTanz_1_2G14190 and ATTanz_1_2G29960 and ATTanz_1_3G30260 and ATTanz_1_4G14150 and ATTanz_1_5G66040 and AtCg00070 and AtCg00080 and AtCg00220 and AtCg00270 and AtCg00300 and AtCg00550 and AtCg00560 and AtCg00570 and AtCg00580 and AtCg00690 and AtCg00700) or (ATTanz_1_CG10360 and ATTanz_1_CG10500 and ATTanz_1_CG11260 and ATTanz_1_CG11350 and ATTanz_1_1G15490 and ATTanz_1_1G42390 and ATTanz_1_1G59910 and ATTanz_1_1G70640 and ATTanz_1_2G14190 and ATTanz_1_2G29960 and ATTanz_1_3G30260 and ATTanz_1_4G14150 and ATTanz_1_5G66040 and AtCg00070 and AtCg00080 and AtCg00220 and AtCg00270 and AtCg00300 and AtCg00550 and AtCg00560 and AtCg00570 and AtCg00580 and AtCg00690 and AtCg00700) or (ATTanz_1_CG10360 and ATTanz_1_CG10500 and ATTanz_1_CG11250 and ATTanz_1_CG11360 and ATTanz_1_1G15490 and ATTanz_1_1G42390 and ATTanz_1_1G59910 and ATTanz_1_1G70640 and ATTanz_1_2G14190 and ATTanz_1_2G29960 and ATTanz_1_3G30260 and ATTanz_1_4G14150 and ATTanz_1_5G66040 and AtCg00070 and AtCg00080 and AtCg00220 and AtCg00270 and AtCg00300 and AtCg00550 and AtCg00560 and AtCg00570 and AtCg00580 and AtCg00690 and AtCg00700) or (ATTanz_1_CG10360 and ATTanz_1_CG10500 and ATTanz_1_CG11160 and ATTanz_1_CG11450 and ATTanz_1_1G15490 and ATTanz_1_1G42390 and ATTanz_1_1G59910 and ATTanz_1_1G70640 and ATTanz_1_2G14190 and ATTanz_1_2G29960 and ATTanz_1_3G30260 and ATTanz_1_4G14150 and ATTanz_1_5G66040 and AtCg00070 and AtCg00080 and AtCg00220 and AtCg00270 and AtCg00300 and AtCg00550 and AtCg00560 and AtCg00570 and AtCg00580 and AtCg00690 and AtCg00700) or (ATTanz_1_CG10360 and ATTanz_1_CG10500 and ATTanz_1_CG11150 and ATTanz_1_CG11460 and ATTanz_1_1G15490 and ATTanz_1_1G42390 and ATTanz_1_1G59910 and ATTanz_1_1G70640 and ATTanz_1_2G14190 and ATTanz_1_2G29960 and ATTanz_1_3G30260 and ATTanz_1_4G14150 and ATTanz_1_5G66040 and AtCg00070 and AtCg00080 and AtCg00220 and AtCg00270 and AtCg00300 and AtCg00550 and AtCg00560 and AtCg00570 and AtCg00580 and AtCg00690 and AtCg00700) or (ATTanz_1_CG10110 and ATTanz_1_CG10540 and ATTanz_1_CG11250 and ATTanz_1_CG11570 and ATTanz_1_1G15490 and ATTanz_1_1G42390 and ATTanz_1_1G59910 and ATTanz_1_1G70640 and ATTanz_1_2G14190 and ATTanz_1_2G29960 and ATTanz_1_3G30260 and ATTanz_1_4G14150 and ATTanz_1_5G66040 and AtCg00070 and AtCg00080 and AtCg00220 and AtCg00270 and AtCg00300 and AtCg00550 and AtCg00560 and AtCg00570 and AtCg00580 and AtCg00690 and AtCg00700) or (ATTanz_1_CG10360 and ATTanz_1_CG10590 and ATTanz_1_CG11250 and ATTanz_1_CG11260 and ATTanz_1_1G15490 and ATTanz_1_1G42390 and ATTanz_1_1G59910 and ATTanz_1_1G70640 and ATTanz_1_2G14190 and ATTanz_1_2G29960 and ATTanz_1_3G30260 and ATTanz_1_4G14150 and ATTanz_1_5G66040 and AtCg00070 and AtCg00080 and AtCg00220 and AtCg00270 and AtCg00300 and AtCg00550 and AtCg00560 and AtCg00570 and AtCg00580 and AtCg00690 and AtCg00700) or (ATTanz_1_CG10360 and ATTanz_1_CG10590 and ATTanz_1_CG11160 and ATTanz_1_CG11350 and ATTanz_1_1G15490 and ATTanz_1_1G42390 and ATTanz_1_1G59910 and ATTanz_1_1G70640 and ATTanz_1_2G14190 and ATTanz_1_2G29960 and ATTanz_1_3G30260 and ATTanz_1_4G14150 and ATTanz_1_5G66040 and AtCg00070 and AtCg00080 and AtCg00220 and AtCg00270 and AtCg00300 and AtCg00550 and AtCg00560 and AtCg00570 and AtCg00580 and AtCg00690 and AtCg00700) or (ATTanz_1_CG10360 and ATTanz_1_CG10590 and ATTanz_1_CG11150 and ATTanz_1_CG11360 and ATTanz_1_1G15490 and ATTanz_1_1G42390 and ATTanz_1_1G59910 and ATTanz_1_1G70640 and ATTanz_1_2G14190 and ATTanz_1_2G29960 and ATTanz_1_3G30260 and ATTanz_1_4G14150 and ATTanz_1_5G66040 and AtCg00070 and AtCg00080 and AtCg00220 and AtCg00270 and AtCg00300 and AtCg00550 and AtCg00560 and AtCg00570 and AtCg00580 and AtCg00690 and AtCg00700) or (ATTanz_1_CG10360 and ATTanz_1_CG10500 and ATTanz_1_CG11030 and ATTanz_1_CG11570 and ATTanz_1_1G15490 and ATTanz_1_1G42390 and ATTanz_1_1G59910 and ATTanz_1_1G70640 and ATTanz_1_2G14190 and ATTanz_1_2G29960 and ATTanz_1_3G30260 and ATTanz_1_4G14150 and ATTanz_1_5G66040 and AtCg00070 and AtCg00080 and AtCg00220 and AtCg00270 and AtCg00300 and AtCg00550 and AtCg00560 and AtCg00570 and AtCg00580 and AtCg00690 and AtCg00700) or (ATTanz_1_CG10110 and ATTanz_1_CG10540 and ATTanz_1_CG11360 and ATTanz_1_CG11450 and ATTanz_1_1G15490 and ATTanz_1_1G42390 and ATTanz_1_1G59910 and ATTanz_1_1G70640 and ATTanz_1_2G14190 and ATTanz_1_2G29960 and ATTanz_1_3G30260 and ATTanz_1_4G14150 and ATTanz_1_5G66040 and AtCg00070 and AtCg00080 and AtCg00220 and AtCg00270 and AtCg00300 and AtCg00550 and AtCg00560 and AtCg00570 and AtCg00580 and AtCg00690 and AtCg00700) or (ATTanz_1_CG10110 and ATTanz_1_CG10540 and ATTanz_1_CG11350 and ATTanz_1_CG11460 and ATTanz_1_1G15490 and ATTanz_1_1G42390 and ATTanz_1_1G59910 and ATTanz_1_1G70640 and ATTanz_1_2G14190 and ATTanz_1_2G29960 and ATTanz_1_3G30260 and ATTanz_1_4G14150 and ATTanz_1_5G66040 and AtCg00070 and AtCg00080 and AtCg00220 and AtCg00270 and AtCg00300 and AtCg00550 and AtCg00560 and AtCg00570 and AtCg00580 and AtCg00690 and AtCg00700) or (ATTanz_1_CG10110 and ATTanz_1_CG10430 and ATTanz_1_CG11350 and ATTanz_1_CG11570 and ATTanz_1_1G15490 and ATTanz_1_1G42390 and ATTanz_1_1G59910 and ATTanz_1_1G70640 and ATTanz_1_2G14190 and ATTanz_1_2G29960 and ATTanz_1_3G30260 and ATTanz_1_4G14150 and ATTanz_1_5G66040 and AtCg00070 and AtCg00080 and AtCg00220 and AtCg00270 and AtCg00300 and AtCg00550 and AtCg00560 and AtCg00570 and AtCg00580 and AtCg00690 and AtCg00700) or (ATTanz_1_CG10040 and ATTanz_1_CG10500 and ATTanz_1_CG11350 and ATTanz_1_CG11570 and ATTanz_1_1G15490 and ATTanz_1_1G42390 and ATTanz_1_1G59910 and ATTanz_1_1G70640 and ATTanz_1_2G14190 and ATTanz_1_2G29960 and ATTanz_1_3G30260 and ATTanz_1_4G14150 and ATTanz_1_5G66040 and AtCg00070 and AtCg00080 and AtCg00220 and AtCg00270 and AtCg00300 and AtCg00550 and AtCg00560 and AtCg00570 and AtCg00580 and AtCg00690 and AtCg00700) or (ATTanz_1_CG10360 and ATTanz_1_CG10590 and ATTanz_1_CG10930 and ATTanz_1_CG11570 and ATTanz_1_1G15490 and ATTanz_1_1G42390 and ATTanz_1_1G59910 and ATTanz_1_1G70640 and ATTanz_1_2G14190 and ATTanz_1_2G29960 and ATTanz_1_3G30260 and ATTanz_1_4G14150 and ATTanz_1_5G66040 and AtCg00070 and AtCg00080 and AtCg00220 and AtCg00270 and AtCg00300 and AtCg00550 and AtCg00560 and AtCg00570 and AtCg00580 and AtCg00690 and AtCg00700) or (ATTanz_1_CG10300 and ATTanz_1_CG10540 and ATTanz_1_CG11260 and ATTanz_1_CG11350 and ATTanz_1_1G15490 and ATTanz_1_1G42390 and ATTanz_1_1G59910 and ATTanz_1_1G70640 and ATTanz_1_2G14190 and ATTanz_1_2G29960 and ATTanz_1_3G30260 and ATTanz_1_4G14150 and ATTanz_1_5G66040 and AtCg00070 and AtCg00080 and AtCg00220 and AtCg00270 and AtCg00300 and AtCg00550 and AtCg00560 and AtCg00570 and AtCg00580 and AtCg00690 and AtCg00700) or (ATTanz_1_CG10300 and ATTanz_1_CG10540 and ATTanz_1_CG11250 and ATTanz_1_CG11360 and ATTanz_1_1G15490 and ATTanz_1_1G42390 and ATTanz_1_1G59910 and ATTanz_1_1G70640 and ATTanz_1_2G14190 and ATTanz_1_2G29960 and ATTanz_1_3G30260 and ATTanz_1_4G14150 and ATTanz_1_5G66040 and AtCg00070 and AtCg00080 and AtCg00220 and AtCg00270 and AtCg00300 and AtCg00550 and AtCg00560 and AtCg00570 and AtCg00580 and AtCg00690 and AtCg00700) or (ATTanz_1_CG10300 and ATTanz_1_CG10540 and ATTanz_1_CG11160 and ATTanz_1_CG11450 and ATTanz_1_1G15490 and ATTanz_1_1G42390 and ATTanz_1_1G59910 and ATTanz_1_1G70640 and ATTanz_1_2G14190 and ATTanz_1_2G29960 and ATTanz_1_3G30260 and ATTanz_1_4G14150 and ATTanz_1_5G66040 and AtCg00070 and AtCg00080 and AtCg00220 and AtCg00270 and AtCg00300 and AtCg00550 and AtCg00560 and AtCg00570 and AtCg00580 and AtCg00690 and AtCg00700) or (ATTanz_1_CG10300 and ATTanz_1_CG10540 and ATTanz_1_CG11150 and ATTanz_1_CG11460 and ATTanz_1_1G15490 and ATTanz_1_1G42390 and ATTanz_1_1G59910 and ATTanz_1_1G70640 and ATTanz_1_2G14190 and ATTanz_1_2G29960 and ATTanz_1_3G30260 and ATTanz_1_4G14150 and ATTanz_1_5G66040 and AtCg00070 and AtCg00080 and AtCg00220 and AtCg00270 and AtCg00300 and AtCg00550 and AtCg00560 and AtCg00570 and AtCg00580 and AtCg00690 and AtCg00700) or (ATTanz_1_CG10300 and ATTanz_1_CG10430 and ATTanz_1_CG11150 and ATTanz_1_CG11570 and ATTanz_1_1G15490 and ATTanz_1_1G42390 and ATTanz_1_1G59910 and ATTanz_1_1G70640 and ATTanz_1_2G14190 and ATTanz_1_2G29960 and ATTanz_1_3G30260 and ATTanz_1_4G14150 and ATTanz_1_5G66040 and AtCg00070 and AtCg00080 and AtCg00220 and AtCg00270 and AtCg00300 and AtCg00550 and AtCg00560 and AtCg00570 and AtCg00580 and AtCg00690 and AtCg00700) or (ATTanz_1_CG10190 and ATTanz_1_CG10540 and ATTanz_1_CG11150 and ATTanz_1_CG11570 and ATTanz_1_1G15490 and ATTanz_1_1G42390 and ATTanz_1_1G59910 and ATTanz_1_1G70640 and ATTanz_1_2G14190 and ATTanz_1_2G29960 and ATTanz_1_3G30260 and ATTanz_1_4G14150 and ATTanz_1_5G66040 and AtCg00070 and AtCg00080 and AtCg00220 and AtCg00270 and AtCg00300 and AtCg00550 and AtCg00560 and AtCg00570 and AtCg00580 and AtCg00690 and AtCg00700) or (ATTanz_1_CG10110 and ATTanz_1_CG10430 and ATTanz_1_CG11450 and ATTanz_1_CG11460 and ATTanz_1_1G15490 and ATTanz_1_1G42390 and ATTanz_1_1G59910 and ATTanz_1_1G70640 and ATTanz_1_2G14190 and ATTanz_1_2G29960 and ATTanz_1_3G30260 and ATTanz_1_4G14150 and ATTanz_1_5G66040 and AtCg00070 and AtCg00080 and AtCg00220 and AtCg00270 and AtCg00300 and AtCg00550 and AtCg00560 and AtCg00570 and AtCg00580 and AtCg00690 and AtCg00700) or (ATTanz_1_CG10040 and ATTanz_1_CG10590 and ATTanz_1_CG11250 and ATTanz_1_CG11570 and ATTanz_1_1G15490 and ATTanz_1_1G42390 and ATTanz_1_1G59910 and ATTanz_1_1G70640 and ATTanz_1_2G14190 and ATTanz_1_2G29960 and ATTanz_1_3G30260 and ATTanz_1_4G14150 and ATTanz_1_5G66040 and AtCg00070 and AtCg00080 and AtCg00220 and AtCg00270 and AtCg00300 and AtCg00550 and AtCg00560 and AtCg00570 and AtCg00580 and AtCg00690 and AtCg00700) or (ATTanz_1_CG10040 and ATTanz_1_CG10500 and ATTanz_1_CG11450 and ATTanz_1_CG11460 and ATTanz_1_1G15490 and ATTanz_1_1G42390 and ATTanz_1_1G59910 and ATTanz_1_1G70640 and ATTanz_1_2G14190 and ATTanz_1_2G29960 and ATTanz_1_3G30260 and ATTanz_1_4G14150 and ATTanz_1_5G66040 and AtCg00070 and AtCg00080 and AtCg00220 and AtCg00270 and AtCg00300 and AtCg00550 and AtCg00560 and AtCg00570 and AtCg00580 and AtCg00690 and AtCg00700) or (ATTanz_1_CG10360 and ATTanz_1_CG10590 and ATTanz_1_CG11040 and ATTanz_1_CG11450 and ATTanz_1_1G15490 and ATTanz_1_1G42390 and ATTanz_1_1G59910 and ATTanz_1_1G70640 and ATTanz_1_2G14190 and ATTanz_1_2G29960 and ATTanz_1_3G30260 and ATTanz_1_4G14150 and ATTanz_1_5G66040 and AtCg00070 and AtCg00080 and AtCg00220 and AtCg00270 and AtCg00300 and AtCg00550 and AtCg00560 and AtCg00570 and AtCg00580 and AtCg00690 and AtCg00700) or (ATTanz_1_CG10360 and ATTanz_1_CG10590 and ATTanz_1_CG11030 and ATTanz_1_CG11460 and ATTanz_1_1G15490 and ATTanz_1_1G42390 and ATTanz_1_1G59910 and ATTanz_1_1G70640 and ATTanz_1_2G14190 and ATTanz_1_2G29960 and ATTanz_1_3G30260 and ATTanz_1_4G14150 and ATTanz_1_5G66040 and AtCg00070 and AtCg00080 and AtCg00220 and AtCg00270 and AtCg00300 and AtCg00550 and AtCg00560 and AtCg00570 and AtCg00580 and AtCg00690 and AtCg00700) or (ATTanz_1_CG10300 and ATTanz_1_CG10540 and ATTanz_1_CG11030 and ATTanz_1_CG11570 and ATTanz_1_1G15490 and ATTanz_1_1G42390 and ATTanz_1_1G59910 and ATTanz_1_1G70640 and ATTanz_1_2G14190 and ATTanz_1_2G29960 and ATTanz_1_3G30260 and ATTanz_1_4G14150 and ATTanz_1_5G66040 and AtCg00070 and AtCg00080 and AtCg00220 and AtCg00270 and AtCg00300 and AtCg00550 and AtCg00560 and AtCg00570 and AtCg00580 and AtCg00690 and AtCg00700) or (ATTanz_1_CG10300 and ATTanz_1_CG10430 and ATTanz_1_CG11350 and ATTanz_1_CG11360 and ATTanz_1_1G15490 and ATTanz_1_1G42390 and ATTanz_1_1G59910 and ATTanz_1_1G70640 and ATTanz_1_2G14190 and ATTanz_1_2G29960 and ATTanz_1_3G30260 and ATTanz_1_4G14150 and ATTanz_1_5G66040 and AtCg00070 and AtCg00080 and AtCg00220 and AtCg00270 and AtCg00300 and AtCg00550 and AtCg00560 and AtCg00570 and AtCg00580 and AtCg00690 and AtCg00700) or (ATTanz_1_CG10300 and ATTanz_1_CG10430 and ATTanz_1_CG11260 and ATTanz_1_CG11450 and ATTanz_1_1G15490 and ATTanz_1_1G42390 and ATTanz_1_1G59910 and ATTanz_1_1G70640 and ATTanz_1_2G14190 and ATTanz_1_2G29960 and ATTanz_1_3G30260 and ATTanz_1_4G14150 and ATTanz_1_5G66040 and AtCg00070 and AtCg00080 and AtCg00220 and AtCg00270 and AtCg00300 and AtCg00550 and AtCg00560 and AtCg00570 and AtCg00580 and AtCg00690 and AtCg00700) or (ATTanz_1_CG10300 and ATTanz_1_CG10430 and ATTanz_1_CG11250 and ATTanz_1_CG11460 and ATTanz_1_1G15490 and ATTanz_1_1G42390 and ATTanz_1_1G59910 and ATTanz_1_1G70640 and ATTanz_1_2G14190 and ATTanz_1_2G29960 and ATTanz_1_3G30260 and ATTanz_1_4G14150 and ATTanz_1_5G66040 and AtCg00070 and AtCg00080 and AtCg00220 and AtCg00270 and AtCg00300 and AtCg00550 and AtCg00560 and AtCg00570 and AtCg00580 and AtCg00690 and AtCg00700) or (ATTanz_1_CG10190 and ATTanz_1_CG10540 and ATTanz_1_CG11350 and ATTanz_1_CG11360 and ATTanz_1_1G15490 and ATTanz_1_1G42390 and ATTanz_1_1G59910 and ATTanz_1_1G70640 and ATTanz_1_2G14190 and ATTanz_1_2G29960 and ATTanz_1_3G30260 and ATTanz_1_4G14150 and ATTanz_1_5G66040 and AtCg00070 and AtCg00080 and AtCg00220 and AtCg00270 and AtCg00300 and AtCg00550 and AtCg00560 and AtCg00570 and AtCg00580 and AtCg00690 and AtCg00700) or (ATTanz_1_CG10190 and ATTanz_1_CG10540 and ATTanz_1_CG11260 and ATTanz_1_CG11450 and ATTanz_1_1G15490 and ATTanz_1_1G42390 and ATTanz_1_1G59910 and ATTanz_1_1G70640 and ATTanz_1_2G14190 and ATTanz_1_2G29960 and ATTanz_1_3G30260 and ATTanz_1_4G14150 and ATTanz_1_5G66040 and AtCg00070 and AtCg00080 and AtCg00220 and AtCg00270 and AtCg00300 and AtCg00550 and AtCg00560 and AtCg00570 and AtCg00580 and AtCg00690 and AtCg00700) or (ATTanz_1_CG10190 and ATTanz_1_CG10540 and ATTanz_1_CG11250 and ATTanz_1_CG11460 and ATTanz_1_1G15490 and ATTanz_1_1G42390 and ATTanz_1_1G59910 and ATTanz_1_1G70640 and ATTanz_1_2G14190 and ATTanz_1_2G29960 and ATTanz_1_3G30260 and ATTanz_1_4G14150 and ATTanz_1_5G66040 and AtCg00070 and AtCg00080 and AtCg00220 and AtCg00270 and AtCg00300 and AtCg00550 and AtCg00560 and AtCg00570 and AtCg00580 and AtCg00690 and AtCg00700) or (ATTanz_1_CG10190 and ATTanz_1_CG10430 and ATTanz_1_CG11250 and ATTanz_1_CG11570 and ATTanz_1_1G15490 and ATTanz_1_1G42390 and ATTanz_1_1G59910 and ATTanz_1_1G70640 and ATTanz_1_2G14190 and ATTanz_1_2G29960 and ATTanz_1_3G30260 and ATTanz_1_4G14150 and

Subsystem: Water-water cycle